Pathway: Metabolic pathways - Coxiella burnetii CbuK_Q154 (part 4 of 5)
KEGG pathway cbc01100
Organism: Coxiella burnetii CbuK_Q154 (Prokaryotes > Bacteria > other Gammaproteobacteria > Coxiella)
Projected from a reference pathway through KEGG orthologs, so not all of it need apply to this organism.

Further reactions
  Uroporphyrinogen III <=> Precorrin 2. 2 S-Adenosyl-L-methionine + Uroporphyrinogen III <=> 2 S-Adenosyl-L-homocysteine + Precorrin 2 (R03194, EC 2.1.1.107). Catalysed by uroporphyrin-III C-methyltransferase: CbuK_2127.
  (S)-3-Methyl-2-oxopentanoic acid <=> L-Isoleucine. L-Isoleucine + 2-Oxoglutarate <=> (S)-3-Methyl-2-oxopentanoic acid + L-Glutamate (R02199, EC 2.6.1.42). Catalysed by branched-chain amino acid aminotransferase: CbuK_1649.
  (S)-2-Hydroxyglutarate <=> 2-Oxoglutarate. (S)-2-Hydroxyglutarate + Quinone <=> 2-Oxoglutarate + Hydroquinone (R12217, EC 1.1.5.13). Catalysed by (S)-2-hydroxyglutarate dehydrogenase: CbuK_0135.
  1,4-Dihydroxy-2-naphthoyl-CoA <=> 1,4-Dihydroxy-2-naphthoate. 1,4-Dihydroxy-2-naphthoyl-CoA + H2O <=> 1,4-Dihydroxy-2-naphthoate + CoA (R07262, EC 3.1.2.28). Catalysed by 1,4-dihydroxy-2-naphthoyl-CoA hydrolase: CbuK_0923.
  alpha-D-Glucose 6-phosphate <=> beta-D-Glucose 6-phosphate (R02739, EC 5.3.1.9). Catalysed by glucose-6-phosphate isomerase: pgi.
  2-Phosphoglycolate <=> Glycolate. 2-Phosphoglycolate + H2O <=> Glycolate + Orthophosphate (R01334, EC 3.1.3.18). Catalysed by phosphoglycolate phosphatase: CbuK_1018.
  Uridine <=> alpha-D-Ribose 1-phosphate. Uridine + Orthophosphate <=> Uracil + alpha-D-Ribose 1-phosphate (R01876, EC 2.4.2.3). Catalysed by uridine phosphorylase: CbuK_1522.
  Demethylmenaquinol <=> Menaquinol. Demethylmenaquinol + S-Adenosyl-L-methionine <=> Menaquinol + S-Adenosyl-L-homocysteine (R09736, EC 2.1.1.163). Catalysed by demethylmenaquinone methyltransferase / 2-methoxy-6-polyprenyl-1,4-benzoquinol methylase: ubiE.
  D-Xylulose <=> D-Xylulose 5-phosphate. ATP + D-Xylulose <=> ADP + D-Xylulose 5-phosphate (R01639, EC 2.7.1.17). Catalysed by xylulokinase: xylB (CbuK_0542).
  L-Cystathionine <=> L-Homocysteine. L-Cystathionine + H2O <=> L-Homocysteine + Ammonia + Pyruvate (R01286, EC 4.4.1.13). Catalysed by cysteine-S-conjugate beta-lyase: metC (CbuK_2076).
  L-Homocysteine <=> L-Methionine. 5-Methyltetrahydropteroyltri-L-glutamate + L-Homocysteine <=> Tetrahydropteroyltri-L-glutamate + L-Methionine (R04405, EC 2.1.1.14). Catalysed by 5-methyltetrahydropteroyltriglutamate--homocysteine methyltransferase: metE (CbuK_2095).
  5-Carboxy-2-pentenoyl-CoA <=> (3S)-3-Hydroxyadipyl-CoA. 5-Carboxy-2-pentenoyl-CoA + H2O <=> (3S)-3-Hydroxyadipyl-CoA (R06942, EC 4.2.1.17). Catalysed by 3-hydroxyacyl-CoA dehydrogenase / enoyl-CoA hydratase / 3-hydroxybutyryl-CoA epimerase: yfcX.
  (3S)-3-Hydroxyadipyl-CoA <=> 3-Oxoadipyl-CoA. (3S)-3-Hydroxyadipyl-CoA + NAD+ <=> 3-Oxoadipyl-CoA + NADH + H+ (R06941, EC 1.1.1.35). Catalysed by 3-hydroxyacyl-CoA dehydrogenase / enoyl-CoA hydratase / 3-hydroxybutyryl-CoA epimerase: yfcX.
  Coproporphyrin III <=> Fe-coproporphyrin III. Fe-coproporphyrin III + 2 H+ <=> Coproporphyrin III + Fe2+ (R11329, EC 4.99.1.9). Catalysed by protoporphyrin/coproporphyrin ferrochelatase: hemH.
  Oxaloacetate <=> L-Aspartate. L-Aspartate + 2-Oxoglutarate <=> Oxaloacetate + L-Glutamate (R00355, EC 2.6.1.1). Catalysed by aspartate aminotransferase: aspC (CbuK_1319).
  Anthraniloyl-CoA <=> 2-Methylquinolin-4-ol. Anthraniloyl-CoA + 2 Malonyl-CoA <=> 2-Methylquinolin-4-ol + 3 CO2 + 3 CoA (R12049, EC 2.3.1.-). Catalysed by acyl carrier protein: CbuK_0222, CbuK_0522, CbuK_1362.
  Indoleglycerol phosphate <=> Indole. Indoleglycerol phosphate <=> Indole + D-Glyceraldehyde 3-phosphate (R02340, EC 4.2.1.20). Catalysed by tryptophan synthase alpha chain: trpA; tryptophan synthase beta chain: trpBF.
  5,10-Methylenetetrahydrofolate <=> 5-Methyltetrahydrofolate. 5-Methyltetrahydrofolate + NAD+ <=> 5,10-Methylenetetrahydrofolate + NADH + H+ (R07168, EC 1.5.1.54). Catalysed by methylenetetrahydrofolate reductase (NADH): metF (CbuK_2094).
  7,8-Dihydroneopterin 3'-triphosphate <=> 6-Pyruvoyltetrahydropterin. 7,8-Dihydroneopterin 3'-triphosphate <=> 6-Pyruvoyltetrahydropterin + Triphosphate (R04286, EC 4.2.3.12). Catalysed by 6-pyruvoyltetrahydropterin/6-carboxytetrahydropterin synthase: CbuK_0183.
  Ammonia <=> L-Glutamine. ATP + L-Glutamate + Ammonia <=> ADP + Orthophosphate + L-Glutamine (R00253, EC 6.3.1.2). Catalysed by glutamine synthetase: glnA (CbuK_1353).
  (2R)-3-Sulfolactate <=> 3-Sulfopyruvate. (2R)-3-Sulfolactate + NAD+ <=> 3-Sulfopyruvate + NADH + H+ (R07136, EC 1.1.1.37). Catalysed by malate dehydrogenase: mdh.
  D-Mannonate <=> 2-Dehydro-3-deoxy-D-gluconate. D-Mannonate <=> 2-Dehydro-3-deoxy-D-gluconate + H2O (R05606, EC 4.2.1.8). Catalysed by mannonate dehydratase: rspA (CbuK_1137).
  L-Tyrosine <=> 3-(4-Hydroxyphenyl)pyruvate. L-Tyrosine + 2-Oxoglutarate <=> 3-(4-Hydroxyphenyl)pyruvate + L-Glutamate (R00734, EC 2.6.1.1). Catalysed by aspartate aminotransferase: aspC.
  3-Oxopropanoate <=> Acetyl-CoA. 3-Oxopropanoate + CoA + NAD+ <=> Acetyl-CoA + CO2 + NADH + H+ (R00705, EC 1.2.1.18, 1.2.1.27). Catalysed by malonate-semialdehyde dehydrogenase (acetylating) / methylmalonate-semialdehyde dehydrogenase: mmsA (CbuK_0910).
  3-Oxopropanoate <=> Acetyl-CoA. 3-Oxopropanoate + CoA + NADP+ <=> Acetyl-CoA + CO2 + NADPH + H+ (R00706, EC 1.2.1.18). Catalysed by malonate-semialdehyde dehydrogenase (acetylating) / methylmalonate-semialdehyde dehydrogenase: mmsA.
  L-Serine <=> Pyruvate. L-Serine <=> Pyruvate + Ammonia (R00220, EC 4.3.1.17). Catalysed by L-serine dehydratase: sdaA (CbuK_0384).
  8-Amino-7-(carboxyamino)nonanoate <=> Dethiobiotin. 8-Amino-7-(carboxyamino)nonanoate + ATP <=> Dethiobiotin + ADP + Orthophosphate (R12934, EC 6.3.3.3). Catalysed by dethiobiotin synthetase: bioD.
  1D-myo-Inositol 3-phosphate <=> myo-Inositol. 1D-myo-Inositol 3-phosphate + H2O <=> myo-Inositol + Orthophosphate (R01187, EC 3.1.3.25). Catalysed by myo-inositol-1(or 4)-monophosphatase: suhB (CbuK_1000).
  (S)-1-Pyrroline-5-carboxylate <=> L-Proline. L-Proline + NADP+ <=> (S)-1-Pyrroline-5-carboxylate + NADPH + H+ (R01251, EC 1.5.1.2). Catalysed by pyrroline-5-carboxylate reductase: proC (CbuK_2140).
  Sulfate <=> Adenylyl sulfate. ATP + Sulfate <=> Diphosphate + Adenylyl sulfate (R00529, EC 2.7.7.4). Catalysed by sulfate adenylyltransferase: CbuK_1554.
  3'-Phosphoadenylyl sulfate <=> Sulfite. Thioredoxin + 3'-Phosphoadenylyl sulfate <=> Thioredoxin disulfide + Sulfite + Adenosine 3',5'-bisphosphate (R02021, EC 1.8.4.8). Catalysed by phosphoadenosine phosphosulfate reductase: CbuK_1461.
  UDP-alpha-D-galactose <=> UDP-glucose. UDP-glucose <=> UDP-alpha-D-galactose (R00291, EC 5.1.3.2). Catalysed by UDP-glucose 4-epimerase: CbuK_0697, CbuK_1574, CbuK_1578.
  1-Acyl-sn-glycerol 3-phosphate <=> Phosphatidate. Phosphatidate + CoA <=> 1-Acyl-sn-glycerol 3-phosphate + Acyl-CoA (R02241, EC 2.3.1.51). Catalysed by 1-acyl-sn-glycerol-3-phosphate acyltransferase: CbuK_0217, CbuK_1047.
  (S)-1-Pyrroline-5-carboxylate <=> L-Proline. L-Proline + NAD+ <=> (S)-1-Pyrroline-5-carboxylate + NADH + H+ (R01248, EC 1.5.1.2). Catalysed by pyrroline-5-carboxylate reductase: proC.
  UDP-N-acetyl-D-galactosamine <=> UDP-N-acetyl-D-galactosaminuronic acid. UDP-N-acetyl-D-galactosamine + 2 NAD+ + H2O <=> UDP-N-acetyl-D-galactosaminuronic acid + 2 NADH + 2 H+ (R06894, EC 1.1.1.-). Catalysed by UDP-N-acetyl-D-glucosamine/UDP-N-acetyl-D-galactosamine dehydrogenase: CbuK_0713.
  Phenylpyruvate <=> L-Phenylalanine. L-Phenylalanine + 2-Oxoglutarate <=> Phenylpyruvate + L-Glutamate (R00694, EC 2.6.1.1). Catalysed by aspartate aminotransferase: aspC.
  O-Acetyl-L-serine + Hydrogen sulfide <=> L-Cysteine. O-Acetyl-L-serine + Hydrogen sulfide <=> L-Cysteine + Acetate (R00897, EC 2.5.1.47). Catalysed by cysteine synthase: CbuK_2075.
  D-Glucose 1-phosphate <=> D-Glucose 6-phosphate (R08639, EC 5.4.2.2). Catalysed by phosphomannomutase / phosphoglucomutase: algC.
  GDP-4-dehydro-6-deoxy-D-mannose <=> GDP-L-fucose. GDP-L-fucose + NADP+ <=> GDP-4-dehydro-6-deoxy-D-mannose + NADPH + H+ (R05692, EC 1.1.1.271). Catalysed by GDP-L-fucose synthase: wcaG (CbuK_1566).
  Ubiquinone + NADH + H+ => Ubiquinol + NAD+. Ubiquinone + NADH + H+ + 4 H+ <=> Ubiquinol + NAD+ + 4 H+ (R11945, EC 7.1.1.2). Catalysed by NADH-quinone oxidoreductase subunit A: nuoA (CbuK_0585); NADH-quinone oxidoreductase subunit B: nuoB (CbuK_0586); NADH-quinone oxidoreductase subunit C: nuoC (CbuK_0587); NADH-quinone oxidoreductase subunit D: nuoD (CbuK_0588); NADH-quinone oxidoreductase subunit E: nuoE (CbuK_0589); NADH-quinone oxidoreductase subunit F: nuoF (CbuK_0590); NADH-quinone oxidoreductase subunit G: nuoG (CbuK_0592); NADH-quinone oxidoreductase subunit H: nuoH (CbuK_0593); NADH-quinone oxidoreductase subunit I: nuoI (CbuK_0594); NADH-quinone oxidoreductase subunit J: nuoJ (CbuK_0595); NADH-quinone oxidoreductase subunit K: nuoK (CbuK_0596); NADH-quinone oxidoreductase subunit L: nuoL (CbuK_0597); NADH-quinone oxidoreductase subunit M: nuoM (CbuK_0598); NADH-quinone oxidoreductase subunit N: nuoN (CbuK_0599).
  D-Ribose 5-phosphate <=> 5-Phospho-alpha-D-ribose 1-diphosphate. ATP + D-Ribose 5-phosphate <=> AMP + 5-Phospho-alpha-D-ribose 1-diphosphate (R01049, EC 2.7.6.1). Catalysed by ribose-phosphate pyrophosphokinase: prs (CbuK_0127).
  2-Oxoadipate <=> Glutaryl-CoA. 2-Oxoadipate + CoA + NAD+ <=> Glutaryl-CoA + CO2 + NADH + H+ (R01933, EC 1.2.1.-). Catalysed by dihydrolipoyl dehydrogenase: lpdA; 2-oxoglutarate dehydrogenase E2 component (dihydrolipoamide succinyltransferase): sucB.
  Malonyl-[acyl-carrier protein] + Hexadecanoyl-[acp] <=> 3-Oxostearoyl-[acp]. Hexadecanoyl-[acp] + Malonyl-[acyl-carrier protein] <=> 3-Oxostearoyl-[acp] + Acyl-carrier protein + CO2 (R07762, EC 2.3.1.179). Catalysed by 3-oxoacyl-[acyl-carrier-protein] synthase II: CbuK_0223, fabF.
  3-Oxostearoyl-[acp] <=> (3R)-3-Hydroxyoctadecanoyl-[acyl-carrier protein]. 3-Oxostearoyl-[acp] + NADPH + H+ <=> (3R)-3-Hydroxyoctadecanoyl-[acyl-carrier protein] + NADP+ (R07763, EC 1.1.1.100). Catalysed by 3-oxoacyl-[acyl-carrier protein] reductase: fabG, CbuK_1552, CbuK_1742.
  (3R)-3-Hydroxyoctadecanoyl-[acyl-carrier protein] <=> (2E)-Octadecenoyl-[acp]. (3R)-3-Hydroxyoctadecanoyl-[acyl-carrier protein] <=> (2E)-Octadecenoyl-[acp] + H2O (R07764, EC 2.3.1.-, 4.2.1.-). Catalysed by 3-hydroxyacyl-[acyl-carrier-protein] dehydratase: CbuK_0224, fabZ.
  CoA <=> Acyl-carrier protein. CoA + Apo-[acyl-carrier protein] <=> Adenosine 3',5'-bisphosphate + Acyl-carrier protein (R01625, EC 2.7.8.-). Catalysed by 4'-phosphopantetheinyl transferase: mtaA (CbuK_0411).
  Acetoacetyl-CoA <=> Acetoacetate. ATP + Acetoacetate + CoA <=> AMP + Diphosphate + Acetoacetyl-CoA (R01357, EC 6.2.1.16). Catalysed by acetoacetyl-CoA synthetase: CbuK_0626.
  (S)-3-Hydroxybutanoyl-CoA <=> (R)-3-Hydroxybutanoyl-CoA (R03276, EC 5.1.2.3). Catalysed by 3-hydroxyacyl-CoA dehydrogenase / enoyl-CoA hydratase / 3-hydroxybutyryl-CoA epimerase: yfcX.
  Crotonoyl-CoA <=> Butanoyl-CoA. Butanoyl-CoA + NAD+ <=> Crotonoyl-CoA + NADH + H+ (R01171, EC 1.3.1.44). Catalysed by enoyl-[acyl-carrier protein] reductase / trans-2-enoyl-CoA reductase (NAD+): CbuK_0462.
  Propanoyl-CoA <=> Enzyme N6-(S-propyldihydrolipoyl)lysine. Propanoyl-CoA + Enzyme N6-(dihydrolipoyl)lysine <=> CoA + Enzyme N6-(S-propyldihydrolipoyl)lysine (R10998, EC 2.3.1.168). Catalysed by 2-oxoisovalerate dehydrogenase E2 component (dihydrolipoyl transacylase): pdhC.2.
  L-Glutamate <=> L-Glutamine. L-Glutamine + H2O <=> L-Glutamate + Ammonia (R00256, EC 6.3.5.5). Catalysed by carbamoyl-phosphate synthase large subunit: carB; carbamoyl-phosphate synthase small subunit: carA.
  L-Glutamate <=> D-Glutamate (R00260, EC 5.1.1.3). Catalysed by glutamate racemase: murI (CbuK_0495).
  L-Glutamate <=> (S)-1-Pyrroline-5-carboxylate. (S)-1-Pyrroline-5-carboxylate + NAD+ + 2 H2O <=> L-Glutamate + NADH + H+ (R00707, EC 1.2.1.88). Catalysed by RHH-type transcriptional regulator, proline utilization regulon repressor / proline dehydrogenase / delta 1-pyrroline-5-carboxylate dehydrogenase: putA.
  2-Oxoglutarate <=> L-Glutamate. L-Glutamate + NAD+ + H2O <=> 2-Oxoglutarate + Ammonia + NADH + H+ (R00243, EC 1.4.1.2). Catalysed by glutamate dehydrogenase: CbuK_1086.
  (4R)-4-Hydroxy-2-oxoglutarate <=> L-erythro-4-Hydroxyglutamate. L-erythro-4-Hydroxyglutamate + 2-Oxoglutarate <=> (4R)-4-Hydroxy-2-oxoglutarate + L-Glutamate (R05052, EC 2.6.1.1). Catalysed by aspartate aminotransferase: aspC.
  L-erythro-4-Hydroxyglutamate <=> L-1-Pyrroline-3-hydroxy-5-carboxylate. L-1-Pyrroline-3-hydroxy-5-carboxylate + NAD+ + 2 H2O <=> L-erythro-4-Hydroxyglutamate + NADH + H+ (R04444, EC 1.2.1.88). Catalysed by RHH-type transcriptional regulator, proline utilization regulon repressor / proline dehydrogenase / delta 1-pyrroline-5-carboxylate dehydrogenase: putA.
  L-erythro-4-Hydroxyglutamate <=> L-1-Pyrroline-3-hydroxy-5-carboxylate. L-1-Pyrroline-3-hydroxy-5-carboxylate + NADP+ + 2 H2O <=> L-erythro-4-Hydroxyglutamate + NADPH + H+ (R04445, EC 1.2.1.88). Catalysed by RHH-type transcriptional regulator, proline utilization regulon repressor / proline dehydrogenase / delta 1-pyrroline-5-carboxylate dehydrogenase: putA.
  L-erythro-4-Hydroxyglutamate <=> L-4-Hydroxyglutamate semialdehyde. L-erythro-4-Hydroxyglutamate + NADH + H+ <=> L-4-Hydroxyglutamate semialdehyde + NAD+ + H2O (R05051, EC 1.2.1.88). Catalysed by RHH-type transcriptional regulator, proline utilization regulon repressor / proline dehydrogenase / delta 1-pyrroline-5-carboxylate dehydrogenase: putA.
  Glycine <=> L-2-Amino-3-oxobutanoic acid. Acetyl-CoA + Glycine <=> CoA + L-2-Amino-3-oxobutanoic acid (R00371, EC 2.3.1.29). Catalysed by glycine C-acetyltransferase: kbl (CbuK_1940).
  L-Threonine <=> L-2-Amino-3-oxobutanoic acid. L-Threonine + NAD+ <=> L-2-Amino-3-oxobutanoic acid + NADH + H+ (R01465, EC 1.1.1.103). Catalysed by threonine 3-dehydrogenase: tdh (CbuK_1939).
  Acetyl phosphate <=> Acetate. Acetyl phosphate + H2O <=> Acetate + Orthophosphate (R00317, EC 3.6.1.7). Catalysed by acylphosphatase: CbuK_2045.
  Pyruvate <=> Acetyl-CoA. Pyruvate + CoA + NAD+ <=> Acetyl-CoA + CO2 + NADH + H+ (R00209, EC 1.2.1.104). Catalysed by pyruvate dehydrogenase E1 component: aceE (CbuK_1398); dihydrolipoyl dehydrogenase: lpdA; pyruvate dehydrogenase E2 component (dihydrolipoyllysine-residue acetyltransferase): pdhC.1 (CbuK_1397).
  Pyruvate <=> L-Cysteine. L-Cysteine + H2O <=> Hydrogen sulfide + Pyruvate + Ammonia (R00782, EC 4.4.1.13). Catalysed by cysteine-S-conjugate beta-lyase: metC.
  L-Cystine <=> Thiocysteine. L-Cystine + H2O <=> Pyruvate + Ammonia + Thiocysteine (R02408, EC 4.4.1.13). Catalysed by cysteine-S-conjugate beta-lyase: metC.
  L-Cysteate <=> 3-Sulfopyruvate. L-Cysteate + 2-Oxoglutarate <=> 3-Sulfopyruvate + L-Glutamate (R02433, EC 2.6.1.1). Catalysed by aspartate aminotransferase: aspC.
  D-Alanine <=> D-Alanyl-D-alanine. ATP + 2 D-Alanine <=> ADP + Orthophosphate + D-Alanyl-D-alanine (R01150, EC 6.3.2.4). Catalysed by D-alanine-D-alanine ligase: CbuK_1202.
  3-Sulfinylpyruvate <=> 3-Sulfino-L-alanine. 3-Sulfino-L-alanine + 2-Oxoglutarate <=> 3-Sulfinylpyruvate + L-Glutamate (R02619, EC 2.6.1.1). Catalysed by aspartate aminotransferase: aspC.
  L-Cysteine + [Enzyme]-cysteine <=> [Enzyme]-S-sulfanylcysteine. [Enzyme]-cysteine + L-Cysteine <=> [Enzyme]-S-sulfanylcysteine + L-Alanine (R07460, EC 2.8.1.7). Catalysed by cysteine desulfurase: iscS.1 (CbuK_0996), iscS.2 (CbuK_1045).
  Mercaptopyruvate <=> L-Cysteine. L-Cysteine + 2-Oxoglutarate <=> Mercaptopyruvate + Glutamate (R00896, EC 2.6.1.1). Catalysed by aspartate aminotransferase: aspC.
  Phosphoenolpyruvate <=> Pyruvate. Nucleoside triphosphate + Pyruvate <=> NDP + Phosphoenolpyruvate (R02320, EC 2.7.1.40). Catalysed by pyruvate kinase: pyk.
  Oxaloacetate <=> L-Aspartate. L-Aspartate + H2O + Oxygen <=> Oxaloacetate + Ammonia + Hydrogen peroxide (R00357, EC 1.4.3.16). Catalysed by L-aspartate oxidase: nadB.
  2-Oxoglutarate <=> Succinyl-CoA. 2-Oxoglutarate + CoA + NAD+ <=> Succinyl-CoA + CO2 + NADH + H+ (R08549, EC 1.2.1.105). Catalysed by 2-oxoglutarate dehydrogenase E1 component: sucA; dihydrolipoyl dehydrogenase: lpdA; 2-oxoglutarate dehydrogenase E2 component (dihydrolipoamide succinyltransferase): sucB.
  (3S)-Citramalyl-CoA <=> Itaconyl-CoA. (3S)-Citramalyl-CoA <=> Itaconyl-CoA + H2O (R02491, EC 4.2.1.56). Catalysed by itaconyl-CoA hydratase: CbuK_0564.
  5'-Methylthioadenosine <=> 5'-S-Methyl-5'-thioinosine. 5'-Methylthioadenosine + H2O <=> 5'-S-Methyl-5'-thioinosine + Ammonia (R09660, EC 3.5.4.31). Catalysed by 5-methylthioadenosine/S-adenosylhomocysteine deaminase: CbuK_1316.
  2-Methylprop-2-enoyl-CoA <=> (S)-3-Hydroxyisobutyryl-CoA. 2-Methylprop-2-enoyl-CoA + H2O <=> (S)-3-Hydroxyisobutyryl-CoA (R04224, EC 4.2.1.17). Catalysed by 3-hydroxyacyl-CoA dehydrogenase / enoyl-CoA hydratase / 3-hydroxybutyryl-CoA epimerase: yfcX.
  (S)-Methylmalonate semialdehyde <=> Propanoyl-CoA. (S)-Methylmalonate semialdehyde + CoA + NAD+ <=> Propanoyl-CoA + CO2 + NADH + H+ (R00935, EC 1.2.1.27). Catalysed by malonate-semialdehyde dehydrogenase (acetylating) / methylmalonate-semialdehyde dehydrogenase: mmsA.
  2-Methylpropanoyl-CoA <=> [Dihydrolipoyllysine-residue (2-methylpropanoyl)transferase] S-(2-methylpropanoyl)dihydrolipoyllysine. 2-Methylpropanoyl-CoA + Enzyme N6-(dihydrolipoyl)lysine <=> CoA + [Dihydrolipoyllysine-residue (2-methylpropanoyl)transferase] S-(2-methylpropanoyl)dihydrolipoyllysine (R02662, EC 2.3.1.168). Catalysed by 2-oxoisovalerate dehydrogenase E2 component (dihydrolipoyl transacylase): pdhC.2.
  (9Z,12Z,15Z)-Octadecatrienoic acid <=> Phosphatidylcholine. Phosphatidylcholine + H2O <=> 1-Acyl-sn-glycero-3-phosphocholine + (9Z,12Z,15Z)-Octadecatrienoic acid (R07859, EC 3.1.1.4). Catalysed by phospholipase A1/A2: CbuK_1371.
  (9Z,12Z,15Z)-Octadecatrienoic acid <=> Phosphatidylcholine. Phosphatidylcholine + H2O <=> 2-Acyl-sn-glycero-3-phosphocholine + (9Z,12Z,15Z)-Octadecatrienoic acid (R07860, EC 3.1.1.32). Catalysed by phospholipase A1/A2: CbuK_1371.
  Itaconate <=> Itaconyl-CoA. ATP + Itaconate + CoA <=> ADP + Orthophosphate + Itaconyl-CoA (R02404, EC 6.2.1.5). Catalysed by succinyl-CoA synthetase alpha subunit: sucD; succinyl-CoA synthetase beta subunit: sucC.
  Glycerone phosphate <=> Methylglyoxal. Glycerone phosphate <=> Methylglyoxal + Orthophosphate (R01016, EC 4.2.3.3). Catalysed by methylglyoxal synthase: mgsA (CbuK_0721).
  D-Fructose 6-phosphate <=> D-Fructose 1,6-bisphosphate. Diphosphate + D-Fructose 6-phosphate <=> Orthophosphate + D-Fructose 1,6-bisphosphate (R00764, EC 2.7.1.90). Catalysed by ATP-dependent phosphofructokinase / diphosphate-dependent phosphofructokinase: CbuK_1135.
  GTP <=> Guanosine 3'-diphosphate 5'-triphosphate. ATP + GTP <=> AMP + Guanosine 3'-diphosphate 5'-triphosphate (R00429, EC 2.7.6.5). Catalysed by GTP pyrophosphokinase: relA (CbuK_1234); GTP diphosphokinase / guanosine-3',5'-bis(diphosphate) 3'-diphosphatase: spoT (CbuK_0500).
  Guanosine 3',5'-bis(diphosphate) <=> GDP. Guanosine 3',5'-bis(diphosphate) + H2O <=> GDP + Diphosphate (R00336, EC 3.1.7.2). Catalysed by GTP diphosphokinase / guanosine-3',5'-bis(diphosphate) 3'-diphosphatase: spoT.
  GDP <=> GTP. GTP + Pyruvate <=> GDP + Phosphoenolpyruvate (R00430, EC 2.7.1.40). Catalysed by pyruvate kinase: pyk.
  GTP <=> 3',5'-Cyclic GMP. GTP <=> 3',5'-Cyclic GMP + Diphosphate (R00434, EC 4.6.1.1). Catalysed by adenylate cyclase: CbuK_0934.
  3',5'-Cyclic GMP <=> GMP. 3',5'-Cyclic GMP + H2O <=> GMP (R01234, EC 3.1.4.17). Catalysed by 3',5'-cyclic-nucleotide phosphodiesterase: cpdP (CbuK_1409).
  Guanine <=> GMP. GMP + Diphosphate <=> Guanine + 5-Phospho-alpha-D-ribose 1-diphosphate (R01229, EC 2.4.2.8). Catalysed by hypoxanthine phosphoribosyltransferase: CbuK_0938.
  Xanthine <=> Xanthosine 5'-phosphate. Xanthosine 5'-phosphate + Diphosphate <=> Xanthine + 5-Phospho-alpha-D-ribose 1-diphosphate (R02142, EC 2.4.2.8). Catalysed by hypoxanthine phosphoribosyltransferase: CbuK_0938.
  Xanthosine 5'-phosphate <=> Xanthosine. Xanthosine 5'-phosphate + H2O <=> Xanthosine + Orthophosphate (R02719, EC 3.1.3.5). Catalysed by 5'-nucleotidase: CbuK_1094; 5'/3'-nucleotidase: surE.
  Xanthosine <=> Xanthine. Xanthosine + Orthophosphate <=> Xanthine + alpha-D-Ribose 1-phosphate (R02297, EC 2.4.2.1). Catalysed by purine-nucleoside phosphorylase: xapA.
  dGTP <=> dGMP. dGTP + H2O <=> dGMP + Diphosphate (R01855, EC 3.6.1.-). Catalysed by XTP/dITP diphosphohydrolase: CbuK_1988.
  Deoxyguanosine <=> dGMP. dGMP + H2O <=> Deoxyguanosine + Orthophosphate (R01968, EC 3.1.3.5). Catalysed by 5'-nucleotidase: CbuK_1094; 5'/3'-nucleotidase: surE.
  Deoxyguanosine <=> Guanine. Deoxyguanosine + Orthophosphate <=> Guanine + 2-Deoxy-D-ribose 1-phosphate (R01969, EC 2.4.2.1). Catalysed by purine-nucleoside phosphorylase: xapA.
  Dihydrofolate <=> Folate. Dihydrofolate + NAD+ <=> Folate + NADH + H+ (R02235, EC 1.5.1.3). Catalysed by dihydrofolate reductase: folA.
  Folate <=> Tetrahydrofolate. Tetrahydrofolate + 2 NAD+ <=> Folate + 2 NADH + 2 H+ (R00937, EC 1.5.1.3). Catalysed by dihydrofolate reductase: folA.
  Folinic acid <=> 5,10-Methenyltetrahydrofolate. ATP + Folinic acid + H+ <=> ADP + Orthophosphate + 5,10-Methenyltetrahydrofolate (R02301, EC 6.3.3.2). Catalysed by 5-formyltetrahydrofolate cyclo-ligase: CbuK_2009.
  Tetrahydrofolate <=> 10-Formyltetrahydrofolate. L-Methionyl-tRNA + 10-Formyltetrahydrofolate <=> Tetrahydrofolate + N-Formylmethionyl-tRNA (R03940, EC 2.1.2.9). Catalysed by methionyl-tRNA formyltransferase: fmt (CbuK_2047).
  Tetrahydrofolate <=> 5,10-Methenyltetrahydrofolate. 5'-Phosphoribosylglycinamide + 5,10-Methenyltetrahydrofolate + H2O <=> 5'-Phosphoribosyl-N-formylglycinamide + Tetrahydrofolate (R04326, EC 2.1.2.2). Catalysed by phosphoribosylglycinamide formyltransferase 1: purN.
  Folate <=> Tetrahydrofolate. Tetrahydrofolate + 2 NADP+ <=> Folate + 2 NADPH + 2 H+ (R00940, EC 1.5.1.3). Catalysed by dihydrofolate reductase: folA.
  Dihydrofolate <=> Folate. Dihydrofolate + NADP+ <=> Folate + NADPH + H+ (R02236, EC 1.5.1.3). Catalysed by dihydrofolate reductase: folA.
  Thiosulfate <=> Sulfite. Thiosulfate + Cyanide ion <=> Sulfite + Thiocyanate (R01931, EC 2.8.1.1). Catalysed by thiosulfate sulfurtransferase: CbuK_1251.
  P1,P4-Bis(5'-adenosyl)tetraphosphate <=> ADP. P1,P4-Bis(5'-adenosyl)tetraphosphate + H2O <=> 2 ADP (R00125, EC 3.6.1.41). Catalysed by bis(5'-nucleosyl)-tetraphosphatase (symmetrical): apaH (CbuK_2037).
  Adenosine <=> Adenine. Adenosine + Orthophosphate <=> Adenine + alpha-D-Ribose 1-phosphate (R01561, EC 2.4.2.1). Catalysed by purine-nucleoside phosphorylase: xapA; purine-nucleoside/S-methyl-5'-thioadenosine phosphorylase / adenosine deaminase: CbuK_0615.
  ATP <=> 3',5'-Cyclic AMP. ATP <=> 3',5'-Cyclic AMP + Diphosphate (R00089, EC 4.6.1.1). Catalysed by adenylate cyclase: CbuK_0934.
  3',5'-Cyclic AMP <=> AMP. 3',5'-Cyclic AMP + H2O <=> AMP (R00191, EC 3.1.4.17, 3.1.4.53). Catalysed by 3',5'-cyclic-nucleotide phosphodiesterase: cpdP; 3',5'-cyclic-AMP phosphodiesterase: CbuK_A0035.
  dATP <=> dADP. dATP + Pyruvate <=> dADP + Phosphoenolpyruvate (R01138, EC 2.7.1.40). Catalysed by pyruvate kinase: pyk.
  dADP <=> dAMP. ATP + dAMP <=> ADP + dADP (R01547, EC 2.7.4.3). Catalysed by adenylate kinase: adk.
  dAMP <=> Deoxyadenosine. dAMP + H2O <=> Deoxyadenosine + Orthophosphate (R02088, EC 3.1.3.5). Catalysed by 5'-nucleotidase: CbuK_1094; 5'/3'-nucleotidase: surE.
  Deoxyadenosine <=> Adenine. Deoxyadenosine + Orthophosphate <=> Adenine + 2-Deoxy-D-ribose 1-phosphate (R02557, EC 2.4.2.1). Catalysed by purine-nucleoside phosphorylase: xapA.
  Hypoxanthine <=> Deoxyinosine. Deoxyinosine + Orthophosphate <=> Hypoxanthine + 2-Deoxy-D-ribose 1-phosphate (R02748, EC 2.4.2.1). Catalysed by purine-nucleoside phosphorylase: xapA.
  IMP <=> Hypoxanthine. IMP + Diphosphate <=> Hypoxanthine + 5-Phospho-alpha-D-ribose 1-diphosphate (R01132, EC 2.4.2.8). Catalysed by hypoxanthine phosphoribosyltransferase: CbuK_0938.
  Dimethylallyl diphosphate <=> tRNA containing 6-isopentenyladenosine. Dimethylallyl diphosphate + tRNA adenine <=> Diphosphate + tRNA containing 6-isopentenyladenosine (R01122, EC 2.5.1.75). Catalysed by tRNA dimethylallyltransferase: miaA (CbuK_0951).
  3-Methyl-2-oxobutanoic acid <=> L-Valine. L-Valine + H2O + NAD+ <=> 3-Methyl-2-oxobutanoic acid + Ammonia + NADH + H+ (R01434, EC 1.4.1.9). Catalysed by leucine dehydrogenase: CbuK_1615.
  3-Methyl-2-oxobutanoic acid <=> [Dihydrolipoyllysine-residue (2-methylpropanoyl)transferase] S-(2-methylpropanoyl)dihydrolipoyllysine. 3-Methyl-2-oxobutanoic acid + Enzyme N6-(lipoyl)lysine <=> [Dihydrolipoyllysine-residue (2-methylpropanoyl)transferase] S-(2-methylpropanoyl)dihydrolipoyllysine + CO2 (R01701, EC 1.2.4.4). Catalysed by 2-oxoisovalerate dehydrogenase E1 component subunit alpha: CbuK_1616; 2-oxoisovalerate dehydrogenase E1 component subunit beta: CbuK_1617.
  2-Oxobutanoate <=> 2-(alpha-Hydroxypropyl)thiamine diphosphate. 2-Oxobutanoate + Thiamin diphosphate <=> 2-(alpha-Hydroxypropyl)thiamine diphosphate + CO2 (R10996, EC 1.2.4.4). Catalysed by 2-oxoisovalerate dehydrogenase E1 component subunit alpha: CbuK_1616; 2-oxoisovalerate dehydrogenase E1 component subunit beta: CbuK_1617.
  2-(alpha-Hydroxypropyl)thiamine diphosphate <=> Enzyme N6-(S-propyldihydrolipoyl)lysine. 2-(alpha-Hydroxypropyl)thiamine diphosphate + Enzyme N6-(lipoyl)lysine <=> Enzyme N6-(S-propyldihydrolipoyl)lysine + Thiamin diphosphate (R10997, EC 1.2.4.4). Catalysed by 2-oxoisovalerate dehydrogenase E1 component subunit alpha: CbuK_1616; 2-oxoisovalerate dehydrogenase E1 component subunit beta: CbuK_1617.
  (S)-3-Methyl-2-oxopentanoic acid <=> L-Isoleucine. L-Isoleucine + NAD+ + H2O <=> (S)-3-Methyl-2-oxopentanoic acid + Ammonia + NADH + H+ (R02196, EC 1.4.1.9). Catalysed by leucine dehydrogenase: CbuK_1615.
  (S)-3-Methyl-2-oxopentanoic acid <=> [Dihydrolipoyllysine-residue (2-methylpropanoyl)transferase] S-(2-methylbutanoyl)dihydrolipoyllysine. (S)-3-Methyl-2-oxopentanoic acid + Enzyme N6-(lipoyl)lysine <=> [Dihydrolipoyllysine-residue (2-methylpropanoyl)transferase] S-(2-methylbutanoyl)dihydrolipoyllysine + CO2 (R04225, EC 1.2.4.4). Catalysed by 2-oxoisovalerate dehydrogenase E1 component subunit alpha: CbuK_1616; 2-oxoisovalerate dehydrogenase E1 component subunit beta: CbuK_1617.
  (S)-2-Methylbutanoyl-CoA <=> [Dihydrolipoyllysine-residue (2-methylpropanoyl)transferase] S-(2-methylbutanoyl)dihydrolipoyllysine. (S)-2-Methylbutanoyl-CoA + Enzyme N6-(dihydrolipoyl)lysine <=> CoA + [Dihydrolipoyllysine-residue (2-methylpropanoyl)transferase] S-(2-methylbutanoyl)dihydrolipoyllysine (R03174, EC 2.3.1.168). Catalysed by 2-oxoisovalerate dehydrogenase E2 component (dihydrolipoyl transacylase): pdhC.2.
  alpha-D-Glucose <=> D-Fructose (R00878, EC 5.3.1.5). Catalysed by xylose isomerase: xylA (CbuK_0541).
  D-Fructose 1-phosphate <=> Glycerone phosphate. D-Fructose 1-phosphate <=> Glycerone phosphate + D-Glyceraldehyde (R02568, EC 4.1.2.13). Catalysed by fructose 1,6-bisphosphate aldolase/phosphatase: CbuK_1341; fructose-bisphosphate aldolase, class II: fbaA.
  CMP <=> Cytidine. CMP + H2O <=> Cytidine + Orthophosphate (R00511, EC 3.1.3.5). Catalysed by 5'-nucleotidase: CbuK_1094; 5'/3'-nucleotidase: surE.
  CMP <=> Cytidine. ATP + Cytidine <=> ADP + CMP (R00513, EC 2.7.1.48). Catalysed by uridine kinase: udk (CbuK_0739).
  CMP <=> Cytidine. UTP + Cytidine <=> UDP + CMP (R00516). Catalysed by uridine kinase: udk.
  CMP <=> Cytidine. GTP + Cytidine <=> GDP + CMP (R00517, EC 2.7.1.48). Catalysed by uridine kinase: udk.
  CMP <=> Cytidine. dATP + Cytidine <=> dADP + CMP (R01548). Catalysed by uridine kinase: udk.
  CMP <=> Cytidine. dGTP + Cytidine <=> dGDP + CMP (R02091). Catalysed by uridine kinase: udk.
  CMP <=> Cytidine. dCTP + Cytidine <=> dCDP + CMP (R02371). Catalysed by uridine kinase: udk.
  CMP <=> Cytidine. dUTP + Cytidine <=> dUDP + CMP (R02372). Catalysed by uridine kinase: udk.
  CDP <=> CMP. ATP + CMP <=> ADP + CDP (R00512, EC 2.7.4.25). Catalysed by CMP/dCMP kinase: cmk (CbuK_1309).
  dCTP <=> dUTP. dCTP + H2O <=> dUTP + Ammonia (R02325, EC 3.5.4.13). Catalysed by dCTP deaminase: dcd (CbuK_0323).
  dUDP <=> dUMP. ATP + dUMP <=> ADP + dUDP (R02098, EC 2.7.4.9). Catalysed by dTMP kinase: tmk.
  L-Serine <=> Dehydroalanine. L-Serine <=> Dehydroalanine + H2O (R00590, EC 4.3.1.17). Catalysed by L-serine dehydratase: sdaA.
  L-Serine <=> 5,10-Methylenetetrahydromethanopterin. L-Serine + 5,6,7,8-Tetrahydromethanopterin <=> 5,10-Methylenetetrahydromethanopterin + Glycine + H2O (R09099, EC 2.1.2.1). Catalysed by glycine hydroxymethyltransferase: glyA.
  Chitin <=> N-Acetyl-D-glucosamine. Chitin + H2O <=> N-Acetyl-D-glucosamine + Chitin (R01206, EC 3.2.1.14). Catalysed by chitinase: CbuK_2092.
  N-Acetyl-D-glucosamine <=> N-Acetyl-alpha-D-glucosamine 1-phosphate. N-Acetyl-D-glucosamine + ATP <=> N-Acetyl-alpha-D-glucosamine 1-phosphate + ADP (R08968, EC 2.7.1.162, 2.7.1.-). Catalysed by N-acetylmuramate 1-kinase: CbuK_2029.
  Chitin <=> Chitobiose. Chitin + H2O <=> Chitobiose + Chitin (R02334, EC 3.2.1.14). Catalysed by chitinase: CbuK_2092.
  Chitobiose <=> N-Acetyl-D-glucosamine. Chitobiose + H2O <=> 2 N-Acetyl-D-glucosamine (R00022, EC 3.2.1.52). Catalysed by beta-N-acetylhexosaminidase: nagZ (CbuK_0943).
  Uroporphyrinogen I <=> Coproporphyrinogen I. Uroporphyrinogen I <=> Coproporphyrinogen I + 4 CO2 (R04972, EC 4.1.1.37). Catalysed by uroporphyrinogen decarboxylase: hemE.
  Heme <=> Heme O. Heme + H2O + trans,trans-Farnesyl diphosphate <=> Heme O + Diphosphate (R07411, EC 2.5.1.141). Catalysed by heme o synthase: cyoE (CbuK_0846).
  Hydroxyproline <=> L-1-Pyrroline-3-hydroxy-5-carboxylate. Hydroxyproline + NAD+ <=> L-1-Pyrroline-3-hydroxy-5-carboxylate + NADH + H+ (R03291, EC 1.5.1.2). Catalysed by pyrroline-5-carboxylate reductase: proC.
  Hydroxyproline <=> L-1-Pyrroline-3-hydroxy-5-carboxylate. Hydroxyproline + NADP+ <=> L-1-Pyrroline-3-hydroxy-5-carboxylate + NADPH + H+ (R03293, EC 1.5.1.2). Catalysed by pyrroline-5-carboxylate reductase: proC.
  alpha-D-Ribose 1-phosphate <=> D-Ribose 5-phosphate (R01057, EC 5.4.2.2). Catalysed by phosphomannomutase / phosphoglucomutase: algC.
  UMP <=> Uridine. UMP + H2O <=> Uridine + Orthophosphate (R00963, EC 3.1.3.5). Catalysed by 5'-nucleotidase: CbuK_1094; 5'/3'-nucleotidase: surE.
  UMP <=> Uridine. UTP + Uridine <=> UDP + UMP (R00967). Catalysed by uridine kinase: udk.
  UMP <=> Uridine. GTP + Uridine <=> GDP + UMP (R00968, EC 2.7.1.48). Catalysed by uridine kinase: udk.
  UMP <=> Uridine. ITP + Uridine <=> IDP + UMP (R00970). Catalysed by uridine kinase: udk.
  UMP <=> Uridine. dGTP + Uridine <=> dGDP + UMP (R01880). Catalysed by uridine kinase: udk.
